Cardiolipin Biosynthesis CL(10:0/10:0/a-13:0/15:0) (SMP0175585)

Organism: Homo sapiens
Category: Metabolic

Description
Cardiolipin (CL) is an important component of the inner mitochondrial membrane where it constitutes about 20% of the total lipid composition. It is essential for the optimal function of numerous enzymes that are involved in mitochondrial energy metabolism (Wikipedia). Cardiolipin biosynthesis occurs mainly in the mitochondria, but there also exists an alternative synthesis route for CDP-diacylglycerol that takes place in the endoplasmic reticulum. This second route may supplement this pathway. All membrane-localized enzymes are coloured dark green in the image. First, dihydroxyacetone phosphate (or glycerone phosphate) from glycolysis is used by the cytosolic enzyme glycerol-3-phosphate dehydrogenase [NAD(+)] to synthesize sn-glycerol 3-phosphate. Second, the mitochondrial outer membrane enzyme glycerol-3-phosphate acyltransferase esterifies an acyl-group to the sn-1 position of sn-glycerol 3-phosphate to form 1-acyl-sn-glycerol 3-phosphate (lysophosphatidic acid or LPA). Third, the enzyme 1-acyl-sn-glycerol-3-phosphate acyltransferase converts LPA into phosphatidic acid (PA or 1,2-diacyl-sn-glycerol 3-phosphate) by esterifying an acyl-group to the sn-2 position of the glycerol backbone. PA is then transferred to the inner mitochondrial membrane to continue cardiolipin synthesis. Fourth, magnesium-dependent phosphatidate cytidylyltransferase catalyzes the conversion of PA into CDP-diacylglycerol. Fifth, CDP-diacylglycerol--glycerol-3-phosphate 3-phosphatidyltransferase synthesizes phosphatidylglycerophosphate (PGP). Sixth, phosphatidylglycerophosphatase and protein-tyrosine phosphatase dephosphorylates PGP to form phosphatidylglycerol (PG). Last, cardiolipin synthase catalyzes the synthesis of cardiolipin by transferring a phosphatidyl group from a second CDP-diacylglycerol to PG. It requires a divalent metal cation cofactor.

Proteins
Glycerol-3-phosphate dehydrogenase [NAD(+)], cytoplasmic (GPD1, P21695); 1-Acyl-sn-glycerol-3-phosphate acyltransferase epsilon (AGPAT5, Q9NUQ2); Phosphatidate cytidylyltransferase 2 (CDS2, O95674); CDP-diacylglycerol--glycerol-3-phosphate 3-phosphatidyltransferase, mitochondrial (PGS1, Q32NB8); Phosphatidylglycerophosphatase and protein-tyrosine phosphatase 1 (PTPMT1, Q8WUK0); Cardiolipin synthase (CRLS1, Q9UJA2); Glycerol-3-phosphate acyltransferase

Genes in the diagram
GPAM

Metabolites
CDP-DG(10:0/10:0); Coenzyme A; Cytidine monophosphate; Cytidine triphosphate; Decanoyl-CoA; Dihydroxyacetone phosphate; Glycerol 3-phosphate; Hydrogen Ion; LysoPA(10:0/0:0); NAD; NADH; PA(10:0/10:0); PG(16:0/16:0); PGP(10:0/10:0); Phosphate; Pyrophosphate; Water

Reactions among these elements
1. Dihydroxyacetone phosphate + NADH => Glycerol 3-phosphate + NAD; enzyme: Glycerol-3-phosphate dehydrogenase [NAD(+)], cytoplasmic (GPD1)
2. Decanoyl-CoA + Glycerol 3-phosphate => Coenzyme A + LysoPA(10:0/0:0); enzyme: Glycerol-3-phosphate acyltransferase (GPAM), glycerol-3-phosphate acyltransferase
3. LysoPA(10:0/0:0) + Decanoyl-CoA => Coenzyme A + PA(10:0/10:0); enzyme: 1-Acyl-sn-glycerol-3-phosphate acyltransferase epsilon

References
PMID 16678169, PMID 21173190, PMID 22409430, PMID 18238778, PMID 16460752, PMID 24549054, PMID 7772607, PMID 14702039, PMID 17974005